One subsystem of Model Exported from COBRA Toolbox (emilpaulitz/PCM), a genome-scale metabolic model of an organism or community that the file does not name: 7 reactions and 6 genes.

1. L-Valine:2-oxoglutarate aminotransferase, EC 2.6.1.42
   alpha-Ketoglutarate, 2-Oxoglutarate + L-Valine ⇌ Glutamate + 3-Methyl-2-oxobutanoate  (chloroplast)
   Genes: ATCol_0_3G43990

2. (R)-2,3-Dihydroxy-3-methylbutanoate hydro-lyase, EC 4.2.1.9
   (R)-2,3-dihydroxy-3-methylbutanoate ⇌ H2O, water + 3-Methyl-2-oxobutanoate  (chloroplast)
   Genes: ATCol_0_3G32220

3. 3-aminopropanal:NAD+ oxidoreductase, EC 1.2.1.19, 1.2.1.3, 1.2.1.5
   H2O, water + NAD+ + 3-Aminopropanal → NADH + H+, proton + beta-Alanine  (chloroplast)
   Genes: At1g74920 or At4g34240
   Note: Imported from aragem model, gpr from Uniprot

4. (R)-2,3-dihydroxy-3-methylbutanoate:NADP+ oxidoreductase (isomerizing), EC 1.1.1.86
   NADP+ + (R)-2,3-dihydroxy-3-methylbutanoate ⇌ NADPH + H+, proton + 2-Acetolactate  (chloroplast)
   Genes: ATCol_0_3G52200

5. 5,6-Dihydrouracil:NADP+ oxidoreductase, EC 1.3.1.2
   NADP+ + 5,6-Dihydrouracil ⇌ NADPH + H+, proton + Uracil  (chloroplast)
   Genes: At3g17810

6. 3-ureidopropanoate amidohydrolase, EC 3.5.1.6
   H2O, water + H+, proton + 3-Ureidopropionate → CO2, carbon dioxide + Ammonia + beta-Alanine  (chloroplast)
   Note: Evidence and GPR from Uniprot or BRENDA

7. 5,6-dihydrouracil amidohydrolase, EC 3.5.2.2
   H2O, water + 5,6-Dihydrouracil ⇌ 3-Ureidopropionate  (chloroplast)
   Note: Evidence and GPR from Uniprot or BRENDA

Subsystem: Pantothenate and CoA biosynthesis